One subsystem of KBase model GCF_001281465.1, a genome-scale metabolic model of Cupriavidus gilardii CR3: 4 reactions and 7 genes.
The model file names no subsystems; reactions are grouped by the subsystem or pathway that their identifiers have in BiGG, VMH, KEGG or MetaCyc, so a group may be only a fragment of its pathway.

reaction | equation | compartment | EC | gene rule | PMID
(S)-3-Hydroxybutanoyl-CoA:NADP+ oxidoreductase | NADP + (S)-3-Hydroxybutyryl-CoA <=> NADPH + H+ + Acetoacetyl-CoA | cytosol | 1.1.1.157 | CR3_RS01225 | -
4-Carboxymuconolactone carboxy-lyase | H+ + 4-Carboxymuconolactone => CO2 + 3-oxoadipate-enol-lactone | cytosol | 4.1.1.44 | CR3_RS20270 | -
4-Carboxymethylbut-3-en-4-olide enol-lactonohydrolase | H2O + 3-oxoadipate-enol-lactone => H+ + 3-Oxoadipate | cytosol | 3.1.1.24 | CR3_RS00345 and CR3_RS16215 and CR3_RS19405 and CR3_RS22525 | -
2-Carboxy-2,5-dihydro-5-oxofuran-2-acetate lyase (decyclizing) | 4-Carboxymuconolactone <=> H+ + 3-Carboxy-cis,cis-muconate | cytosol | 5.5.1.2 | CR3_RS23690 | -

Subsystem: Benzoate degradation